Ubiquinone and other terpenoid-quinone biosynthesis in Eubacterium sp 14 2
Subsystem of AGORA2 Eubacterium sp 14 2, a genome-scale metabolic model of Eubacterium sp 14 2, version 2.01. It holds 12 reactions.

reaction | equation | compartment | EC | gene rule | PMID
HBZOPT: Hydroxybenzoate octaprenyltransferase | 4-hydroxybenzoate + all-trans-Octaprenyl diphosphate → 3-Octaprenyl-4-hydroxybenzoate + Diphosphate | cytosol | 2.5.1.39 | - | -
OPHBDC: Octaprenyl-hydroxybenzoate decarboxylase | 3-Octaprenyl-4-hydroxybenzoate + H+ → 2-Octaprenylphenol + CO2 | cytosol | 4.1.1.- | - | -
OPHHX3: 2-Octaprenylphenol hydroxylase (anaerobic) | 2-Octaprenylphenol + 2 ATP + 3 H2O + NAD+ → 2-Octaprenyl-6-hydroxyphenol + 2 ADP + 3 H+ + NADH + 2 phosphate | cytosol | - | - | -
OHPHM: 2-octaprenyl-6-hydroxyphenol methylase | 2-Octaprenyl-6-hydroxyphenol + S-Adenosyl-L-methionine → 2-Octaprenyl-6-methoxyphenol + S-Adenosyl-L-homocysteine + H+ | cytosol | 2.1.1.222, 2.1.1.64 | - | -
OMPHHX3: 2-octaprenyl-6-methoxyphenol hydroxylase (anaerobic) | 2-Octaprenyl-6-methoxyphenol + 2 ATP + 3 H2O + NAD+ → 2-Octaprenyl-6-methoxy-1,4-benzoquinol + 2 ADP + 3 H+ + NADH + 2 phosphate | cytosol | 1.14.13.- | - | -
OMBZLM: 2-Octaprenyl-6-methoxy-benzoquinol methylase | 2-Octaprenyl-6-methoxy-1,4-benzoquinol + S-Adenosyl-L-methionine → 2-Octaprenyl-3-methyl-6-methoxy- 1,4-benzoquinol + S-Adenosyl-L-homocysteine + H+ | cytosol | 2.1.1.201 | - | -
OMMBLHX3: 2-Octaprenyl-3-methyl-6-methoxy-1,4-benzoquinol hydroxylase (anaerobic) | 2-Octaprenyl-3-methyl-6-methoxy- 1,4-benzoquinol + 2 ATP + 3 H2O + NAD+ → 2-Octaprenyl-3-methyl-5-hydroxy-6-methoxy-1,4-benzoquinol + 2 ADP + 3 H+ + NADH + 2 phosphate | cytosol | 1.14.13.- | - | -
DMQMT: 3-Dimethylubiquinonol 3-methyltransferase | 2-Octaprenyl-3-methyl-5-hydroxy-6-methoxy-1,4-benzoquinol + S-Adenosyl-L-methionine → S-Adenosyl-L-homocysteine + H+ + Ubiquinol-8 | cytosol | 2.1.1.64 | - | -
AMMQT7rev: S-adenosylmethione:2-demthylmenaquinone methyltransferase (menaquinone 7), reversed | S-Adenosyl-L-homocysteine + H+ + Menaquinone 7 → 2-Demethylmenaquinone 7 + S-Adenosyl-L-methionine | cytosol | 2.1.1.163 | - | -
DHNAOT7: 1,4-dihydroxy-2-naphthoate polyprenyltransferase | 2-Demethylmenaquinone 7 + CO2 + NADH + Diphosphate → 1,4-Dihydroxy-2-naphthoate + all-trans-Heptaprenyl diphosphate + NAD+ | cytosol | 2.5.1.74 | - | -
DHNAOT4: 1,4-dihydroxy-2-naphthoate octaprenyltransferase | 1,4-Dihydroxy-2-naphthoate + H+ + all-trans-Octaprenyl diphosphate → 2-Demethylmenaquinol 8 + CO2 + Diphosphate | cytosol | 2.5.1.74 | - | -
AMMQT8: S-adenosylmethione:2-demthylmenaquinone methyltransferase (menaquinone 8) | 2-Demethylmenaquinone 8 + S-Adenosyl-L-methionine → S-Adenosyl-L-homocysteine + H+ + Menaquinone 8 | cytosol | - | - | -